marinum_gcf (tomstoten/bionetwork_project): Arginine and proline metabolism
Organism: an organism or community that the file does not name
4 reactions.
The model file names no subsystems; reactions are grouped by the subsystem or pathway that their identifiers have in BiGG, VMH, KEGG or MetaCyc, so a group may be only a fragment of its pathway.

reaction | equation | compartment | EC | gene rule | PMID
rxn00183_c: L-Glutamate 5-semialdehyde:NAD+ oxidoreductase | L-Glutamate5-semialdehyde + H2O + NAD ⇌ NADH + L-Glutamate + 2 H+ | cytosol | 1.2.1.88, 1.5.1.12 | - | -
rxn19181_c: Canavanase | H2O + L-Arginine ⇌ Urea + Ornithine | cytosol | 3.5.3.1 | - | -
rxn00395_c: L-Arginine iminohydrolase | H2O + L-Arginine → NH3 + Citrulline | cytosol | 3.5.3.6 | - | -
rxn05776_c: rxn05776 | L-Proline → H2O | cytosol | 3.4.11.5 | - | -